One subsystem of Lactobacillus paracasei strain Lpc-37 (Tjmoutinho/Lactobacillus), a genome-scale metabolic model of Lacticaseibacillus paracasei: 10 reactions and 10 genes.
The model file names no subsystems; reactions are grouped by the subsystem or pathway that their identifiers have in BiGG, VMH, KEGG or MetaCyc, so a group may be only a fragment of its pathway.

- Phosphate + N-Ribosylnicotinamide <-> H+ + Nicotinamide + Ribose 1-phosphate in the cytosol. N-Ribosylnicotinamide:orthophosphate ribosyltransferase (EC 2.4.2.1), encoded by 1597_._137_._peg_._2118.
- H2O + Nicotinamide -> NH3 + Niacin in the cytosol. Nicotinamide amidohydrolase (EC 3.5.1.19, 3.5.1.4), encoded by 1597_._137_._peg_._1681.
- Phosphate + Nicotinate D-ribonucleoside <-> H+ + Niacin + Ribose 1-phosphate in the cytosol. Nicotinate D-ribonucleoside:orthophosphate ribosyltransferase (EC 2.4.2.1), encoded by 1597_._137_._peg_._2118.
- PPi + Nicotinate ribonucleotide <-> PRPP + Niacin in the cytosol. Nicotinate D-ribonucleotide:diphosphate phosphoribosyltransferase (EC 2.4.2.11), encoded by 1597_._137_._peg_._1680 or 1597_._137_._peg_._2475 or 1597_._137_._peg_._702.
- H+ + PRPP + Quinolinate -> CO2 + PPi + Nicotinate ribonucleotide in the cytosol. Nicotinate-nucleotide:pyrophosphate phosphoribosyltransferase (carboxylating) (EC 2.4.2.19), encoded by 1597_._137_._peg_._3070.
- ATP + Nicotinate ribonucleotide <-> PPi + Deamido-NAD in the cytosol. ATP:nicotinamide-nucleotide adenylyltransferase (EC 2.7.7.1, 2.7.7.18), encoded by 1597_._137_._peg_._585 or 1597_._137_._peg_._585.
- ATP + NH3 + Deamido-NAD -> NAD + PPi + AMP + 2 H+ in the cytosol. deamido-NAD+:ammonia ligase (AMP-forming) (EC 6.3.1.5, 6.3.5.1), encoded by 1597_._137_._peg_._700.
- ATP + N-Ribosylnicotinamide <-> ADP + H+ + Nicotinamide ribonucleotide in the cytosol. ATP:N-ribosylnicotinamide 5'-phosphotransferase (EC 2.7.1.22), encoded by 1597_._137_._peg_._466.
- ATP + Nicotinamide ribonucleotide <-> NAD + PPi in the cytosol. ATP:nicotinamide-nucleotide adenylyltransferase (EC 2.7.7.1, 2.7.7.18), encoded by 1597_._137_._peg_._585.
- ATP + NAD <-> NADP + ADP + H+ in the cytosol. ATP:NAD+ 2'-phosphotransferase (EC 2.7.1.23), encoded by 1597_._137_._peg_._2830.

Genes: 1597_._137_._peg_._3070, 1597_._137_._peg_._1681, 1597_._137_._peg_._585, 1597_._137_._peg_._2118, 1597_._137_._peg_._1680, 1597_._137_._peg_._2475, 1597_._137_._peg_._702, 1597_._137_._peg_._466, 1597_._137_._peg_._2830, 1597_._137_._peg_._700

Subsystem: Nicotinate and nicotinamide metabolism